One subsystem of ARA (lmarmiesse/TIMViz), a genome-scale metabolic model of Arabidopsis thaliana: 9 reactions and 8 genes.

reaction | equation | compartment | EC | gene rule | PMID
RXN-12980 | geranyl diphosphate + H2O -> diphosphate + 1,8-cineole | cytosol | 4.2.3.108 | - | -
4.2.3.16-RXN | geranyl diphosphate -> diphosphate + (-)-limonene | cytosol | 4.2.3.16 | GQT-1741 or TPS03 or AT3G25810 or TPS10 or TPS-CIN | -
RXN-5108 | geranyl diphosphate -> diphosphate + terpinolene | cytosol | 4.2.3.113 | TPS14 or TPS-CIN | -
RXN-5107 | geranyl diphosphate -> diphosphate + (-)-β-pinene | cytosol | 4.2.3.120 | AT3G25810 or TPS-CIN | -
RXN-5109 | geranyl diphosphate -> diphosphate + (E)-β-ocimene | cytosol | 4.2.3.106 | GQT-1996 or GQT-1741 or TPS02 or AT3G25810 or TPS-CIN or TPS03 or TPS10 or TPS-CIN | -
RXN-5103 | geranyl diphosphate -> diphosphate + sabinene | cytosol | - | AT3G25810 or TPS-CIN | -
RXN-5106 | geranyl diphosphate -> diphosphate + (-)-α-pinene | cytosol | 4.2.3.119 | AT3G25810 or TPS-CIN | -
RXN-5110 | geranyl diphosphate -> diphosphate + β-myrcene | cytosol | 4.2.3.15 | GQT-1741 or TPS03 or TPS-CIN or AT3G25810 or TPS10 or TPS-CIN | -
RXN-5123 | geranyl diphosphate -> (Z)-β-ocimene + diphosphate | cytosol | - | - | -

Genes: GQT-1741, TPS03, AT3G25810, TPS10, TPS-CIN, TPS14, GQT-1996, TPS02

Subsystem: monoterpene biosynthesis